Carbon fixation in photosynthetic organisms in Blattabacterium sp. (Blatta orientalis) str. Tarazona
Subsystem of Path2Models BMID000000142541, a genome-scale metabolic model of Blattabacterium sp. (Blatta orientalis) str. Tarazona. It holds 19 reactions and 13 genes.
The model assigns no subsystems; reactions are grouped by the KEGG pathway of their KEGG reaction, so a group may be only a fragment of its pathway. Arrows are two-way because the pipeline did not curate directions.

1. D-fructose-1,6-bisphosphate D-glyceraldehyde-3-phosphate-lyase (glycerone-phosphate-forming) (MNXR2184_i), EC 4.1.2.13
   D-fructofuranose 1,6-bisphosphate(4-) <=> D-glyceraldehyde 3-phosphate + glycerone phosphate  (intracellular)
   Genes: BLBBOR_473
   KEGG R01068, R01070

2. D-glyceraldehyde-3-phosphate:NAD+ oxidoreductase (phosphorylating) (MNXR2549_i), EC 1.2.1.12, 1.2.1.13, 1.2.1.59
   H(+) + NADH(2-) + 3-phosphonato-D-glyceroyl phosphate(4-) <=> D-glyceraldehyde 3-phosphate + NAD(+) + phosphate  (intracellular)
   Genes: BLBBOR_045
   KEGG R01061

3. D-glyceraldehyde-3-phosphate aldose-ketose-isomerase (MNXR5115_i), EC 5.3.1.1
   glycerone phosphate <=> D-glyceraldehyde 3-phosphate  (intracellular)
   Genes: BLBBOR_106
   KEGG R01015

4. Sedoheptulose-7-phosphate:D-glyceraldehyde-3-phosphate glycolaldehyde transferase (MNXR56324_i), EC 2.2.1.1
   sedoheptulose 7-phosphate(2-) + D-glyceraldehyde 3-phosphate <=> D-xylulose 5-phosphate(2-) + D-ribose 5-phosphate  (intracellular)
   Genes: BLBBOR_400 or BLBBOR_401
   KEGG R01641

5. D-ribose-5-phosphate aldose-ketose-isomerase (MNXR55894_i), EC 5.3.1.20, 5.3.1.6
   D-ribulose 5-phosphate(2-) <=> D-ribose 5-phosphate  (intracellular)
   Genes: BLBBOR_294
   KEGG R01056

6. D-Ribulose-5-phosphate 3-epimerase (MNXR4653_i), EC 5.1.3.1
   D-xylulose 5-phosphate(2-) <=> D-ribulose 5-phosphate(2-)  (intracellular)
   Genes: BLBBOR_346
   KEGG R01529

7. D-Fructose 6-phosphate:D-glyceraldehyde-3-phosphate glycolaldehyde transferase (MNXR35646_i), EC 2.2.1.1
   D-xylulose 5-phosphate(2-) + D-erythrose 4-phosphate(2-) <=> D-glyceraldehyde 3-phosphate + beta-D-fructofuranose 6-phosphate(2-)  (intracellular)
   Genes: BLBBOR_400 or BLBBOR_401
   KEGG R01067, R01830

8. D-glyceraldehyde-3-phosphate:NADP+ oxidoreductase (phosphorylating) (MNXR2550_i), EC 1.2.1.13, 1.2.1.59
   H(+) + 3-phosphonato-D-glyceroyl phosphate(4-) + NADPH <=> NADP(+) + D-glyceraldehyde 3-phosphate + phosphate  (intracellular)
   Genes: BLBBOR_045
   KEGG R01063

9. (S)-Malate:NADP+ oxidoreductase(oxaloacetate-decarboxylating) (MNXR3471_i), EC 1.1.1.38, 1.1.1.39, 1.1.1.40, 4.1.1.3
   CO(2) + pyruvate + NADPH <=> NADP(+) + (S)-malate  (intracellular)
   Genes: BLBBOR_408
   KEGG R00216

10. (S)-malate:NAD+ oxidoreductase (MNXR3464_i), EC 1.1.1.299, 1.1.1.37, 1.1.1.38
   H(+) + NADH(2-) + oxaloacetate <=> NAD(+) + (S)-malate  (intracellular)
   Genes: BLBBOR_613
   KEGG R00342

11. (S)-malate:NAD+ oxidoreductase (decarboxylating) (MNXR3470_i), EC 1.1.1.38, 1.1.1.39, 1.1.1.40, 4.1.1.3
   NAD(+) + (S)-malate <=> NADH(2-) + CO(2) + pyruvate  (intracellular)
   Genes: BLBBOR_408
   KEGG R00214

12. ATP:oxaloacetate carboxy-lyase (transphosphorylating;phosphoenolpyruvate-forming) (MNXR4383_i), EC 4.1.1.49
   CO(2) + ADP + phosphoenolpyruvate <=> ATP + oxaloacetate  (intracellular)
   Genes: BLBBOR_079
   KEGG R00341

13. L-Aspartate:2-oxoglutarate aminotransferase (MNXR32641_i), EC 2.6.1.1
   oxaloacetate + L-glutamate <=> 2-oxoglutarate + L-aspartate(1-)  (intracellular)
   Genes: BLBBOR_354
   KEGG R00355

14. L-Alanine:2-oxoglutarate aminotransferase (MNXR32635_i), EC 2.6.1.2
   pyruvate + L-glutamate <=> 2-oxoglutarate + L-alanine zwitterion  (intracellular)
   Genes: BLBBOR_354
   KEGG R00258

15. phosphate:oxaloacetate carboxy-lyase (adding phosphate;phosphoenolpyruvate-forming) (MNXR4381_i), EC 4.1.1.31
   H(+) + oxaloacetate + phosphate <=> CO(2) + H2O + phosphoenolpyruvate  (intracellular)
   Genes: BLBBOR_079
   KEGG R00345

16. (S)-malate:NADP+ oxidoreductase (MNXR3468_i), EC 1.1.1.299, 1.1.1.82
   H(+) + oxaloacetate + NADPH <=> NADP(+) + (S)-malate  (intracellular)
   Genes: BLBBOR_613
   KEGG R00343

17. D-Fructose-1,6-bisphosphate 1-phosphohydrolase (MNXR39683_i), EC 3.1.3.11
   H2O + D-fructofuranose 1,6-bisphosphate(4-) <=> beta-D-fructofuranose 6-phosphate(2-) + phosphate  (intracellular)
   Genes: BLBBOR_506
   KEGG R00762, R04780

18. Sedoheptulose 1,7-bisphosphate D-glyceraldehyde-3-phosphate-lyase (MNXR2186_i), EC 4.1.2.-, 4.1.2.13
   D-erythrose 4-phosphate(2-) + glycerone phosphate <=> sedoheptulose 1,7-bisphosphate(4-)  (intracellular)
   Genes: BLBBOR_473
   KEGG R01829

19. ATP:3-phospho-D-glycerate 1-phosphotransferase (MNXR4189_i), EC 2.7.2.3
   3-phosphonato-D-glyceroyl phosphate(4-) + ADP <=> 3-phospho-D-glycerate + ATP  (intracellular)
   Genes: BLBBOR_293
   KEGG R01512

Genes: BLBBOR_473, BLBBOR_045, BLBBOR_106, BLBBOR_506, BLBBOR_293, BLBBOR_079, BLBBOR_613, BLBBOR_400, BLBBOR_401, BLBBOR_294, BLBBOR_346, BLBBOR_354, BLBBOR_408